O-Antigen nucleotide sugar biosynthesis - Chlamydia pecorum W73
KEGG pathway cper00541
Organism: Chlamydia pecorum W73 (Prokaryotes > Bacteria > Chlamydiota > Chlamydia)
Derived from the reference map by orthology, which does not show that the pathway is active here.
Class: Metabolism > Glycan biosynthesis and metabolism

Reactions
* N-Acetyl-alpha-D-glucosamine 1-phosphate => UDP-N-acetyl-alpha-D-glucosamine. UTP + N-Acetyl-alpha-D-glucosamine 1-phosphate <=> Diphosphate + UDP-N-acetyl-alpha-D-glucosamine (R00416, EC 2.7.7.23). Catalysed by bifunctional UDP-N-acetylglucosamine pyrophosphorylase / glucosamine-1-phosphate N-acetyltransferase: glmU (CPE2_0965).

Other genes on the map
* CPE2_0335: phosphoglucomutase/phosphomannomutase family protein [K01840; EC 5.4.2.8]
